mbry_drift_model_from_modelseed (xinlia/BuildGEM): Ubiquinone and other terpenoid-quinone biosynthesis
Organism: Methylocystis bryophila
7 reactions and 9 genes.
The model file names no subsystems; reactions are grouped by the subsystem or pathway that their identifiers have in BiGG, VMH, KEGG or MetaCyc, so a group may be only a fragment of its pathway.

1. 3-demethylubiquinone-9 3-o-methyltransferase (rxn11946_c0), EC 2.1.1.64
   S-Adenosyl-L-methionine + 2-Octaprenyl-3-methyl-5-hydroxy-6-methoxy-1,4-benzoquinone <-> S-Adenosyl-homocysteine + H+ + Ubiquinone-8  (cytosol)
   Genes: BDV38717.1 or BDV38717.1

2. S-adenosyl-L-methionine:3-(all-trans-octaprenyl)benzene-1,2-diol 2-O-methyltransferase (rxn03395_c0), EC 2.1.1.222
   S-Adenosyl-L-methionine + 2-Octaprenyl-6-hydroxyphenol <-> S-Adenosyl-homocysteine + H+ + 2-Octaprenyl-6-methoxyphenol  (cytosol)
   Genes: BDV38717.1 or BDV38717.1

3. rxn03396 (rxn03396_c0), EC 1.14.13.-
   NADPH + O2 + 2-Octaprenyl-6-methoxyphenol -> H2O + NADP + H+ + 2-Octaprenyl-6-methoxy-1,4-benzoquinone  (cytosol)
   Genes: BDV38078.1

4. solanesyl-diphosphate:4-hydroxybenzoate nonaprenyltransferase (rxn05034_c0), EC 2.5.1.39
   4-Hydroxybenzoate + Solanesyl diphosphate -> PPi + H+ + Nonaprenyl-4-hydroxybenzoate  (cytosol)
   Genes: BDV36771.1

5. L-Tyrosine:2-oxoglutarate aminotransferase (rxn00527_c0), EC 2.6.1.1, 2.6.1.5, 2.6.1.57
   2-Oxoglutarate + L-Tyrosine <-> L-Glutamate + p-hydroxyphenylpyruvate  (cytosol)
   Genes: BDV37490.1 or BDV36852.1 or BDV39049.1 or BDV39405.1 or (BDV38713.1 and BDV38713.1)

6. 4-Hydroxyphenylpyruvate:oxygen oxidoreductase (hydroxylating,decarboxylating) (rxn01827_c0), EC 1.13.11.27
   O2 + p-hydroxyphenylpyruvate -> CO2 + Homogentisate  (cytosol)
   Genes: BDV38567.1

7. all-trans-octaprenyl-diphosphate:4-hydroxybenzoate 3-octaprenyltransferase (rxn03893_c0), EC 2.5.1.-, 2.5.1.39
   4-Hydroxybenzoate + Farnesylfarnesylgeraniol -> PPi + H+ + 3-Octaprenyl-4-hydroxybenzoate  (cytosol)
   Genes: BDV36771.1

Genes: BDV38717.1, BDV36771.1, BDV37490.1, BDV36852.1, BDV39049.1, BDV39405.1, BDV38713.1, BDV38567.1, BDV38078.1